Pathway: Homologous recombination - Pseudoalteromonas sp. PS1M3
KEGG pathway psps03440
Organism: Pseudoalteromonas sp. PS1M3 (Prokaryotes > Bacteria > other Gammaproteobacteria > Pseudoalteromonas)
Derived from the reference map by orthology, which does not show that the pathway is active here.
Only part of this genome's gene assignments is listed here.
Class: Genetic Information Processing > Replication and repair

Genes:
pnp (PS1M3_21350): polyribonucleotide nucleotidyltransferase [K00962; EC 2.7.7.8]
ruvC (PS1M3_11560): crossover junction endodeoxyribonuclease RuvC [K01159; EC 3.1.21.10]
dnaB (PS1M3_26300): replicative DNA helicase [K02314; EC 5.6.2.3]
dnaG (PS1M3_28880): DNA primase [K02316; EC 2.7.7.101]
polA (PS1M3_02830): DNA polymerase I [K02335; EC 2.7.7.7]
dnaE (PS1M3_10100): DNA polymerase III subunit alpha [K02337; EC 2.7.7.7]
dnaN (PS1M3_00020): DNA polymerase III subunit beta [K02338; EC 2.7.7.7]
holA (PS1M3_21120): DNA polymerase III subunit delta [K02340; EC 2.7.7.7]
holB (PS1M3_12460): DNA polymerase III subunit delta' [K02341; EC 2.7.7.7]
PS1M3_15280: 3'-5' exonuclease [K02342; EC 2.7.7.7]
PS1M3_25110: DNA polymerase III subunit epsilon [K02342; EC 2.7.7.7]
priB (PS1M3_26360): primosomal replication protein N [K02686]
topB (PS1M3_06290): DNA topoisomerase III [K03169; EC 5.6.2.1]
sbcC (PS1M3_33500): DNA repair protein SbcC/Rad50 [K03546]
sbcD (PS1M3_33510): DNA repair protein SbcD/Mre11 [K03547]
ruvA (PS1M3_11570): Holliday junction ATP-dependent DNA helicase RuvA [K03550]
ruvB (PS1M3_11580): holliday junction DNA helicase RuvB [K03551; EC 5.6.2.4]
recA (PS1M3_24080): recombination protein RecA [K03553]
recX (PS1M3_26720): regulatory protein [K03565]
recD (PS1M3_11920): exodeoxyribonuclease V alpha subunit [K03581; EC 3.1.11.5]
recB (PS1M3_11910): exodeoxyribonuclease V beta subunit [K03582; EC 3.1.11.5]
recC (PS1M3_11900): exodeoxyribonuclease V gamma subunit [K03583; EC 3.1.11.5]
recO (PS1M3_23670): DNA repair protein RecO (recombination protein O) [K03584]
recF (PS1M3_00030): DNA replication and repair protein RecF [K03629]
recG (PS1M3_02510): ATP-dependent DNA helicase RecG [K03655; EC 5.6.2.4]
PS1M3_31200: DNA helicase [K03657; EC 5.6.2.4]
priA (PS1M3_03150): primosomal protein N' (replication factor Y) (superfamily II helicase) [K04066; EC 5.6.2.4]
recJ (PS1M3_26890): single-stranded-DNA-specific exonuclease [K07462; EC 3.1.-.-]
